Glycine and Serine Metabolism in an organism or community that the file does not name
Subsystem of ST32115_grampos_2022gapclosed (jeremymchacon/comets_protocols), a genome-scale metabolic model of an organism or community that the file does not name. It holds 10 reactions and 17 genes.
The model file names no subsystems; reactions are grouped by the subsystem or pathway that their identifiers have in BiGG, VMH, KEGG or MetaCyc, so a group may be only a fragment of its pathway.

- NADP+ + D-Serine <-> 2-Aminomalonate semialdehyde + H+ + NADPH in the cytosol. D-serine dehydrogenase, encoded by ST2845483099.
- NADP+ + L-Serine <-> 2-Aminomalonate semialdehyde + H+ + NADPH in the cytosol. L-serine dehydrogenase (EC 1.1.1.276), encoded by G_ST2845483099 or ST2845485524.
- ATP + (R)-Glycerate -> D-Glycerate 2-phosphate + ADP + H+ in the cytosol. Glycerate kinase (EC 2.7.1.31), encoded by ST2845484898.
- 3-Phospho-D-glycerate + NAD+ -> 3-Phosphohydroxypyruvate + H+ + NADH in the cytosol. Phosphoglycerate dehydrogenase (EC 1.1.1.95), encoded by ST2845484112.
- 3-Phosphohydroxypyruvate + L-Glutamate -> 2-Oxoglutarate + O-Phospho-L-serine in the cytosol. Phosphoserine transaminase (EC 2.6.1.52), encoded by ST2845482138.
- H2O + O-Phospho-L-serine -> Phosphate + L-Serine in the cytosol. Phosphoserine phosphatase (L-serine) (EC 3.1.3.3), encoded by G_ST2845483063 or ST2845486660.
- L-Serine + 5,6,7,8-Tetrahydrofolate <-> Glycine + H2O + 5,10-Methylenetetrahydrofolate in the cytosol. Glycine hydroxymethyltransferase, reversible (EC 2.1.2.1), encoded by G_ST2845483402 or ST2845483934 or ST2845484033 or ST2845488378.
- Acetyl-CoA + Glycine <-> L-2-Amino-3-oxobutanoate + CoA in the cytosol. Glycine C-acetyltransferase (EC 2.3.1.37), encoded by G_ST2845488246 or ST2845488797.
- L-Serine -> Ammonium + Pyruvate in the cytosol. L-serine deaminase (EC 4.3.1.19), encoded by G_ST2845483530 or ST2845484032.
- NAD+ + L-Threonine -> L-2-Amino-3-oxobutanoate + H+ + NADH in the cytosol. L-threonine dehydrogenase (EC 1.1.1.103), encoded by ST2845488247.